Path2Models BMID000000141388: Riboflavin metabolism
Organism: Achromobacter xylosoxidans (strain A8)
12 reactions and 20 genes.
The model assigns no subsystems; reactions are grouped by the KEGG pathway of their KEGG reaction, so a group may be only a fragment of its pathway. Arrows are two-way because the pipeline did not curate directions.

- H(+) + ATP + flavin mononucleotide ⇌ diphosphate(3-) + FAD in the intracellular. ATP:FMN adenylyltransferase (EC 2.7.7.2), encoded by AXYL_04081 or MetaCyc_GJUB_4081_MONOMER.
- 3 H2O + GTP ⇌ 2 H(+) + diphosphate(3-) + formate + 2,5-diamino-4-hydroxy-6-(5-phosphonatoribosylamino)pyrimidine(3-) in the intracellular. GTP 7,8-8,9-dihydrolase (diphosphate-forming) (EC 3.5.4.25), encoded by AXYL_05563 or MetaCyc_GJUB_5563_MONOMER.
- H(+) + H2O + 2,5-diamino-4-hydroxy-6-(5-phosphonatoribosylamino)pyrimidine(3-) ⇌ NH4(+) + 5-amino-6-(5-phospho-D-ribosylamino)uracil in the intracellular. 2,5-Diamino-6-hydroxy-4-(5-phosphoribosylamino)-pyrimidine 2-aminohydrolase (EC 3.5.4.26), encoded by AXYL_00675 or MetaCyc_GJUB_675_MONOMER.
- H(+) + 5-amino-6-(5-phospho-D-ribosylamino)uracil + NADPH ⇌ 5-amino-6-(5-phospho-D-ribitylamino)uracil + NADP(+) in the intracellular. 5-amino-6-(5-phosphoribitylamino)uracil:NADP+ 1'-oxidoreductase (EC 1.1.1.193), encoded by AXYL_00675 or MetaCyc_GJUB_675_MONOMER.
- 5-amino-6-(D-ribitylamino)uracil + phosphate ⇌ 5-amino-6-(5-phospho-D-ribitylamino)uracil + H2O in the intracellular. R07280 (EC 3.1.3.-), no gene assigned.
- 2 H(+) + flavin mononucleotide + NADPH ⇌ FMNH2 + NADP(+) in the intracellular. FMNH2:NADP+ oxidoreductase (EC 1.5.1.-, 1.5.1.29, 1.5.1.38, 1.5.1.39), encoded by AXYL_00307 or MetaCyc_GJUB_307_MONOMER or MetaCyc_GJUB_2951_MONOMER or MetaCyc_GJUB_3214_MONOMER or MetaCyc_GJUB_4574_MONOMER or MetaCyc_GJUB_5483_MONOMER.
- 2 H(+) + NADH(2-) + flavin mononucleotide ⇌ FMNH2 + NAD(+) in the intracellular. FMNH2:NAD+ oxidoreductase (EC 1.5.1.-, 1.5.1.29, 1.5.1.39, 1.5.1.41, 1.5.1.42), encoded by AXYL_00307 or MetaCyc_GJUB_6552_MONOMER or MetaCyc_GJUB_2553_MONOMER.
- H(+) + 1-deoxy-L-glycero-tetrulose 4-phosphate + formate ⇌ D-ribulose 5-phosphate(2-) in the intracellular. D-ribulose 5-phosphate formate-lyase (L-3,4-dihydroxybutan-2-one 4-phosphate-forming) (EC 4.1.99.12), encoded by AXYL_00056 or AXYL_05563 or MetaCyc_GJUB_56_MONOMER.
- H(+) + flavin mononucleotide + ADP ⇌ riboflavin + ATP in the intracellular. ATP:riboflavin 5'-phosphotransferase (EC 2.7.1.26), encoded by AXYL_04081 or MetaCyc_GJUB_4081_MONOMER.
- H(+) + riboflavin + 5-amino-6-(D-ribitylamino)uracil ⇌ H(+) + 2 6,7-dimethyl-8-(1-D-ribityl)lumazine in the intracellular. 6,7-Dimethyl-8-(1-D-ribityl)lumazine:6,7-dimethyl-8-(1-D-ribityl)lumazine 2,3-butanediyltransferase (EC 2.5.1.9), encoded by AXYL_02612 or MetaCyc_GJUB_2612_MONOMER or MetaCyc_GJUB_5562_MONOMER.
- H(+) + 6,7-dimethyl-8-(1-D-ribityl)lumazine + 2 H2O + phosphate ⇌ H(+) + 1-deoxy-L-glycero-tetrulose 4-phosphate + 5-amino-6-(D-ribitylamino)uracil in the intracellular. 5-amino-6-(D-ribitylamino)uracil butanedionetransferase (EC 2.5.1.78, 2.5.1.9), encoded by AXYL_05562 or MetaCyc_GJUB_5562_MONOMER.
- H(+) + CDP + flavin mononucleotide ⇌ riboflavin + CTP(3-) in the intracellular. CTP:riboflavin 5'-phosphotransferase (EC 2.7.1.161), encoded by AXYL_04081.

Genes: AXYL_00056, AXYL_05563, MetaCyc_GJUB_56_MONOMER, AXYL_04081, MetaCyc_GJUB_4081_MONOMER, MetaCyc_GJUB_5563_MONOMER, AXYL_00675, MetaCyc_GJUB_675_MONOMER, AXYL_05562, MetaCyc_GJUB_5562_MONOMER, AXYL_02612, MetaCyc_GJUB_2612_MONOMER, AXYL_00307, MetaCyc_GJUB_307_MONOMER, MetaCyc_GJUB_2951_MONOMER, MetaCyc_GJUB_3214_MONOMER, MetaCyc_GJUB_4574_MONOMER, MetaCyc_GJUB_5483_MONOMER, MetaCyc_GJUB_6552_MONOMER, MetaCyc_GJUB_2553_MONOMER